AGORA2 Cutibacterium acnes HL027PA2: Aminosugar metabolism
Organism: Cutibacterium acnes HL027PA2
17 reactions and 24 genes.

- N,N-diacetylchitobiose + H2O ⇌ 2 N-acetyl-D-glucosamine in the cytosol. Hexosaminidase (EC 3.2.1.52), encoded by HMPREF9610_RS05815 or WP_002519248.1 or HMPREF9610_RS04265 or HMPREF9610_RS05015. MetaNetX MNXR5635.
- CDPglucose → CDP-4-dehydro-6-deoxy-D-glucose + H2O in the cytosol. CDPglucose 4,6-hydro-lyase (EC 4.2.1.45), encoded by HMPREF9610_RS05820 or WP_032506408.1. MetaNetX MNXR15051.
- UDP-glucosamine ⇌ UDP-galactosamine in the cytosol. UDPglucosamine 4-epimerase, encoded by HMPREF9610_RS02330.
- N-Acetyl-D-glucosamine 1-phosphate + H+ + UTP → Diphosphate + UDP-N-acetyl-alpha-D-glucosamine(2-) in the cytosol. UDP-N-Acetylglucosamine Diphosphorylase (EC 2.7.7.23), encoded by 765112.3.2379_5_4.peg or 765112.3.651_5_4.peg. MetaNetX MNXR105033.
- UDP-N-acetyl-alpha-D-glucosamine(2-) ⇌ UDP-N-acetyl-D-mannosamine in the cytosol. UDP-N-acetylglucosamine 2-epimerase (EC 5.1.3.14), encoded by HMPREF9610_RS01920. MetaNetX MNXR55976.
- UDP-N-acetyl-D-mannosamine + Undecaprenyl diphospho N-acetyl-glucosamine ⇌ N-Acetyl-beta-D-mannosaminyl-1,4-N-acetyl-D- glucosaminyldiphosphoundecaprenol + H+ + UDP in the cytosol. beta-1,4-N-acetylmannosaminyltransferase (EC 2.4.1.187), no gene assigned. MetaNetX MNXR71097.
- H2O + UDP-N-acetyl-alpha-D-glucosamine(2-) ⇌ N-acetyl-D-mannosamine + H+ + UDP in the cytosol. UDP-N-acetyl-D-glucosamine 2-epimerase (Hydrolysis) (EC 3.2.1.183, 5.1.3.14, 5.1.3.7), encoded by HMPREF9610_RS01920. KEGG R00414; MetaNetX MNXR105025.
- N-acetyl-D-mannosamine + H2O + Phosphoenolpyruvate → N-acetylneuraminate + phosphate in the cytosol. N-acetylneuraminate synthase (EC 2.5.1.56, 4.1.3.19), encoded by WP_002516822.1. MetaNetX MNXR26433.
- N-acetyl-D-mannosamine + ATP → N-acetyl-D-mannosamine 6-phosphate(2-) + ADP + H+ in the cytosol. N-Acetyl-D-Mannosamine Kinase (EC 2.7.1.60), encoded by HMPREF9610_RS02245. Rhea 25256; KEGG R02705; MetaNetX MNXR95805.
- N-acetyl-D-mannosamine 6-phosphate(2-) + H2O + Phosphoenolpyruvate → N-Acetylneuraminate 9-phosphate + phosphate in the cytosol. N-Acetylneuraminate 9-Phosphate Pyruvate-Lyase (Pyruvate-Phosphorylating) (EC 2.5.1.57), encoded by WP_002516822.1. MetaNetX MNXR95288.
- N-acetyl-D-mannosamine 6-phosphate(2-) ⇌ N-acetyl-D-glucosamine 6-phosphate(2-) in the cytosol. N-acetylmannosamine 6-phosphate epimerase (EC 5.1.3.9), encoded by HMPREF9610_RS01220 or WP_002517172.1 or HMPREF9610_RS05090 or WP_002516270.1. MetaNetX MNXR81674.
- N-acetyl-D-glucosamine 6-phosphate(2-) + H2O → Acetate + D-Glucosamine 6-phosphate in the cytosol. N-Acetylglucosamine-6-Phosphate Deacetylase (EC 3.5.1.25), encoded by HMPREF9610_RS00360 or WP_002516723.1. Rhea 22939; KEGG R02059; MetaNetX MNXR95528.
- D-Glucosamine 6-phosphate + H2O → D-Fructose 6-phosphate + Ammonium in the cytosol. Glucosamine-6-Phosphate Deaminase (EC 3.5.99.6), encoded by HMPREF9610_RS00400 or WP_002513215.1. Rhea 12175; KEGG R00765; MetaNetX MNXR99905.
- D-Fructose 6-phosphate + L-glutamine → D-Glucosamine 6-phosphate + L-glutamate in the cytosol. Glutamine-Fructose-6-Phosphate Transaminase (EC 2.6.1.16), encoded by 765112.3.1665.peg. MetaNetX MNXR100107.
- N-acetyl-D-mannosamine + phosphate ⇌ N-acetyl-D-mannosamine 6-phosphate(2-) + H2O in the cytosol. N-Acetyl-D-mannosamine 6-phosphate hydrolase, encoded by WP_032497236.1.
- UDP-N-acetyl-alpha-D-glucosamine(2-) ⇌ UDP-N-acetyl-D-galactosamine(2-) in the cytosol. UDP-N-Acetylglucosamine 4-Epimerase (EC 5.1.3.7), encoded by HMPREF9610_RS02330. MetaNetX MNXR55978.
- Phosphoenolpyruvate + UDP-N-acetyl-alpha-D-glucosamine(2-) ⇌ phosphate + UDP-N-acetyl-3-O-(1-carboxyvinyl)-D-glucosamine in the cytosol. UDP-N-acetylglucosamine 1-carboxyvinyltransferase (EC 2.5.1.7), encoded by WP_002516796.1 or HMPREF9610_RS09445. MetaNetX MNXR55980.

Genes: WP_002516822.1, HMPREF9610_RS00360, WP_002516723.1, HMPREF9610_RS05815, WP_002519248.1, HMPREF9610_RS04265, HMPREF9610_RS05015, HMPREF9610_RS01220, WP_002517172.1, HMPREF9610_RS05090, WP_002516270.1, HMPREF9610_RS02245, WP_032497236.1, HMPREF9610_RS05820, WP_032506408.1, HMPREF9610_RS02330, HMPREF9610_RS00400, WP_002513215.1, 765112.3.1665.peg, HMPREF9610_RS01920, WP_002516796.1, HMPREF9610_RS09445, 765112.3.2379_5_4.peg, 765112.3.651_5_4.peg